AGORA2 Bacillus cereus HuB1 1: Inositol phosphate metabolism
Organism: Bacillus cereus HuB1 1
11 reactions and 9 genes.

1. Myo-Inositol 1-Phosphatase, EC 3.1.3.25
   H2O + 1D-myo-inositol 1-phosphate(2-) -> myo-inositol + phosphate  (cytosol)
   Genes: IGE_RS08845

2. inositol 2 dehydrogenase, EC 1.1.1.18
   myo-inositol + NAD+ -> 2-Inosose + H+ + NADH  (cytosol)
   Genes: WP_001101871.1

3. 2-Inosose dehydratase, EC 4.2.1.44
   2-Inosose -> D-2,3-Diketo 4-deoxy-epi-inositol + H2O  (cytosol)
   Genes: IGE_RS27380

4. D-2,3-Diketo 4-deoxy-epi-inositol dehydratase, EC 3.7.1
   D-2,3-Diketo 4-deoxy-epi-inositol + H2O -> 2-deoxy-5-keto-D-gluconic acid + H+  (cytosol)
   Genes: IGE_RS27385

5. 5-deoxy-glucuronate isomerase (EC 5.3.1.-), EC 5.3.1.30
   5-Deoxy glucuronic acid <-> 2-deoxy-5-keto-D-gluconic acid  (cytosol)
   Genes: WP_000900816.1 or IGE_RS27370

6. 2-Deoxy-5-Keto-D-gluconate kinase, EC 2.7.1.92
   ATP + 2-deoxy-5-keto-D-gluconic acid -> ADP + 6-phosphonato-5-dehydro-2-deoxy-D-gluconate(3-) + H+  (cytosol)
   Genes: (WP_000900816.1 or IGE_RS27370) and IGE_RS27395

7. 2-Deoxy-5-keto-D-gluconate 6-phosphate aldolase, EC 4.1.2.29
   6-phosphonato-5-dehydro-2-deoxy-D-gluconate(3-) -> Dihydroxyacetone phosphate + 3-oxopropanoate  (cytosol)
   Genes: IGE_RS27375

8. D-2,3-Dikety 4-deoxy-epi-inisitol dehydratase, EC 3.7.1.22
   D-2,3-Diketo 4-deoxy-epi-inositol + H2O -> 5-Deoxy glucuronic acid + H+  (cytosol)
   Genes: IGE_RS27385

9. Myo-Inositol 3-Phosphatase, EC 3.1.3.25
   H2O + 1D-myo-inositol 3-phosphate(2-) -> myo-inositol + phosphate  (cytosol)
   Genes: IGE_RS08845

10. Myo-Inositol 4-Phosphatase, EC 3.1.3.25
   H2O + 1D-myo-inositol 4-phosphate(2-) -> myo-inositol + phosphate  (cytosol)
   Genes: IGE_RS08845

11. ATP:1-phosphatidyl-1D-myo-inositol-4-phosphate 5-phosphotransferase
   ATP + 1-phosphatidyl-1D-myo-inositol 4-phosphate(3-) <-> ADP + H+ + phosphatidylinositol 4,5-bisphosphate  (cytosol)
   Genes: WP_000836662.1